Glutamate metabolism in Staphylococcus aureus subsp aureus CIG1057
Subsystem of AGORA2 Staphylococcus aureus subsp aureus CIG1057, a genome-scale metabolic model of Staphylococcus aureus subsp aureus CIG1057, version 2.01. It holds 7 reactions and 8 genes.

- 1-Pyrroline-5-carboxylate + 2 Water + Nicotinamide adenine dinucleotide -> L-glutamate + proton + Nicotinamide adenine dinucleotide - reduced in the cytosol. 1-pyrroline-5-carboxylate dehydrogenase (EC 1.5.1.12), encoded by SACIG1057_RS06350.
- ATP + L-glutamate + Ammonium -> ADP + L-glutamine + proton + hydrogenphosphate in the cytosol. Glutamine Synthetase (EC 6.3.1.2), encoded by 931432.3.2045_18.peg.
- 2 L-glutamate + Nicotinamide adenine dinucleotide phosphate <-> 2-Oxoglutarate + L-glutamine + proton + Nicotinamide adenine dinucleotide phosphate - reduced in the cytosol. L-Glutamate:NADP+ oxidoreductase (transaminating) (EC 1.4.1.13), encoded by SACIG1057_RS09260 and SACIG1057_RS09255.
- 2-Oxoglutarate + D-alanine <-> D-Glutamate + Pyruvate in the cytosol. D-alanine transaminase (EC 2.6.1.21), encoded by SACIG1057_RS17230.
- D-Glutamate <-> L-glutamate in the cytosol. glutamate racemase (EC 5.1.1.3), encoded by 931432.3.1803.peg.
- 2-Oxoglutarate + L-glutamine + proton + Nicotinamide adenine dinucleotide - reduced -> 2 L-glutamate + Nicotinamide adenine dinucleotide in the cytosol. glutamate synthase (NADH2) (EC 1.4.1.13), encoded by 931432.3.974_1.peg or 931432.3.975_2.peg.
- L-Glutamate 5-semialdehyde + Water + Nicotinamide adenine dinucleotide -> L-glutamate + 2 proton + Nicotinamide adenine dinucleotide - reduced in the cytosol. 1-pyrroline-5-carboxylate dehydrogenase (EC 1.5.1.12), encoded by SACIG1057_RS06350.